ROS detoxification in Escherichia coli P0299917 8
Subsystem of AGORA2 Escherichia coli P0299917 8, a genome-scale metabolic model of Escherichia coli P0299917 8, version 2.01. It holds 3 reactions and 7 genes.

1. Superoxide Dismutase (SPODM), EC 1.15.1.1
   2 H+ + 2 superoxide => Hydrogen peroxide + O2  (cytosol)
   Genes: ECP02999178_RS24750 or ECP02999178_RS12840 or (ECP02999178_RS12790 or ECP02999178_RS01240)
   KEGG R00275; MetaNetX MNXR104498

2. hydrogen peroxide reductase (thioredoxin) (THIORDXi), EC 1.11.1.7
   Hydrogen peroxide + Reduced thioredoxin => 2 H2O + Oxidized thioredoxin  (cytosol)
   Genes: ECP02999178_RS23960
   MetaNetX MNXR84323

3. Hydrogen-Peroxide:Hydrogen-Peroxide Oxidoreductase Ec:1.11.1.6 (r0010)
   2 Hydrogen peroxide => 2 H2O + O2  (cytosol)
   Genes: ECP02999178_RS24960 or ECP02999178_RS13250
   MetaNetX MNXR1045